One subsystem of S92_minglc_871_04-11-2021 (andreas-wagner-uzh/community-assembly-2022), a genome-scale metabolic model of an organism or community that the file does not name: 8 reactions.
The model file names no subsystems; reactions are grouped by the subsystem or pathway that their identifiers have in BiGG, VMH, KEGG or MetaCyc, so a group may be only a fragment of its pathway.

- H2O + 2,3-diketo5-methylthio-1-phosphopentane -> Phosphate + 1,2-dihydroxy-3-keto-5-methylthiopentene in the cytosol. 5-(Methylthio)-2,3-dioxopentyl-phosphate phosphohydrolase, no gene assigned.
- Acetyl-CoA + hom-L -> CoA + O-Acetyl-L-homoserine in the cytosol. Acetyl-CoA:L-homoserine O-acetyltransferase, no gene assigned.
- Sulfite + mercppyr -> Pyruvate + H+ + tsul in the cytosol. 3-Mercaptopyruvate:cyanide sulfurtransferase, no gene assigned.
- H2O + S-Adenosyl-homocysteine -> Homocysteine + adn in the cytosol. S-Adenosyl-L-homocysteine hydrolase, no gene assigned.
- H2O + 2-Hydroxy-3-keto-5-methylthiopentenyl-1-phosphate -> Phosphate + 1,2-dihydroxy-3-keto-5-methylthiopentene in the cytosol. 2-hydroxy-3-keto-5-methylthiopentenyl-1-phosphate phophatase, no gene assigned.
- 2 GSH + L-Cystine -> 2 L-Cysteine + gthox in the cytosol. Glutathione:cystine oxidoreductase, no gene assigned.
- L-Cysteine -> D-Cysteine in the cytosol. L-2-Amino-3-mercaptopropionic acid racemase, no gene assigned.
- H2O + O-Succinyl-L-homoserine -> NH3 + Succinate + 2-Oxobutyrate in the cytosol. O-Succinyl-L-homoserine succinate-lyase (adding cysteine), no gene assigned.

Subsystem: Cysteine and methionine metabolism